Pathway: Lysine biosynthesis - Aggregatibacter actinomycetemcomitans 624
KEGG pathway aact00300
Organism: Aggregatibacter actinomycetemcomitans 624 (Prokaryotes > Bacteria > other Gammaproteobacteria > Aggregatibacter)
Derived from the reference map by orthology, which does not show that the pathway is active here.
Class: Metabolism > Amino acid metabolism

Lysine biosynthesis, succinyl-DAP pathway, aspartate => lysine (module M00016, partly present):
(1) L-Aspartate => 4-Phospho-L-aspartate. ATP + L-Aspartate <=> ADP + 4-Phospho-L-aspartate (R00480, EC 2.7.2.4). Catalysed by bifunctional aspartokinase / homoserine dehydrogenase 1: thrA (ACT75_02885).
(2) 4-Phospho-L-aspartate => L-Aspartate 4-semialdehyde. L-Aspartate 4-semialdehyde + Orthophosphate + NADP+ <=> 4-Phospho-L-aspartate + NADPH + H+ (R02291, EC 1.2.1.11). Catalysed by aspartate-semialdehyde dehydrogenase: ACT75_06645.
(3) L-Aspartate 4-semialdehyde => (2S,4S)-4-Hydroxy-2,3,4,5-tetrahydrodipicolinate. L-Aspartate 4-semialdehyde + Pyruvate <=> (2S,4S)-4-Hydroxy-2,3,4,5-tetrahydrodipicolinate + H2O (R10147, EC 4.3.3.7). Catalysed by 4-hydroxy-tetrahydrodipicolinate synthase: ACT75_02855.
(4) (2S,4S)-4-Hydroxy-2,3,4,5-tetrahydrodipicolinate => 2,3,4,5-Tetrahydrodipicolinate. 2,3,4,5-Tetrahydrodipicolinate + NAD+ + H2O <=> (2S,4S)-4-Hydroxy-2,3,4,5-tetrahydrodipicolinate + NADH + H+ (R04198, EC 1.17.1.8). Catalysed by 4-hydroxy-tetrahydrodipicolinate reductase: ACT75_10995. Alternatively: 2,3,4,5-Tetrahydrodipicolinate + NADP+ + H2O <=> (2S,4S)-4-Hydroxy-2,3,4,5-tetrahydrodipicolinate + NADPH + H+ (R04199, EC 1.17.1.8). Catalysed by 4-hydroxy-tetrahydrodipicolinate reductase: ACT75_10995.
(5) 2,3,4,5-Tetrahydrodipicolinate => N-Succinyl-2-L-amino-6-oxoheptanedioate. Succinyl-CoA + 2,3,4,5-Tetrahydrodipicolinate + H2O <=> CoA + N-Succinyl-2-L-amino-6-oxoheptanedioate (R04365, EC 2.3.1.117). Catalysed by 2,3,4,5-tetrahydropyridine-2,6-dicarboxylate N-succinyltransferase: dapD (ACT75_01175).
(6) N-Succinyl-2-L-amino-6-oxoheptanedioate <=> N-Succinyl-LL-2,6-diaminoheptanedioate. Reaction R04475. No gene is listed for this step.
(7) N-Succinyl-LL-2,6-diaminoheptanedioate => LL-2,6-Diaminoheptanedioate. N-Succinyl-LL-2,6-diaminoheptanedioate + H2O <=> Succinate + LL-2,6-Diaminoheptanedioate (R02734, EC 3.5.1.18). Catalysed by succinyl-diaminopimelate desuccinylase: ACT75_08035.
(8) LL-2,6-Diaminoheptanedioate <=> meso-2,6-Diaminoheptanedioate (R02735, EC 5.1.1.7). Catalysed by diaminopimelate epimerase: dapF (ACT75_06615).
(9) meso-2,6-Diaminoheptanedioate => L-Lysine. meso-2,6-Diaminoheptanedioate <=> L-Lysine + CO2 (R00451, EC 4.1.1.20). Catalysed by diaminopimelate decarboxylase: ACT75_04480.

Further reactions:
- meso-2,6-Diaminoheptanedioate => UDP-N-acetylmuramoyl-L-alanyl-gamma-D-glutamyl-meso-2,6-diaminopimelate. ATP + UDP-N-acetylmuramoyl-L-alanyl-D-glutamate + meso-2,6-Diaminoheptanedioate <=> ADP + Orthophosphate + UDP-N-acetylmuramoyl-L-alanyl-gamma-D-glutamyl-meso-2,6-diaminopimelate (R02788, EC 6.3.2.13). Catalysed by UDP-N-acetylmuramoyl-L-alanyl-D-glutamate--2,6-diaminopimelate ligase: murE (ACT75_08110).
- UDP-N-acetylmuramoyl-L-alanyl-gamma-D-glutamyl-meso-2,6-diaminopimelate => UDP-N-acetylmuramoyl-L-alanyl-D-glutamyl-6-carboxy-L-lysyl-D-alanyl-D-alanine. ATP + UDP-N-acetylmuramoyl-L-alanyl-gamma-D-glutamyl-meso-2,6-diaminopimelate + D-Alanyl-D-alanine <=> ADP + Orthophosphate + UDP-N-acetylmuramoyl-L-alanyl-D-glutamyl-6-carboxy-L-lysyl-D-alanyl-D-alanine (R04617, EC 6.3.2.10). Catalysed by UDP-N-acetylmuramoyl-tripeptide--D-alanyl-D-alanine ligase: murF (ACT75_08105).
- L-Homoserine <=> L-Aspartate 4-semialdehyde. L-Homoserine + NAD+ <=> L-Aspartate 4-semialdehyde + NADH + H+ (R01773, EC 1.1.1.3). Catalysed by bifunctional aspartokinase / homoserine dehydrogenase 1: thrA.
- L-Homoserine <=> L-Aspartate 4-semialdehyde. L-Homoserine + NADP+ <=> L-Aspartate 4-semialdehyde + NADPH + H+ (R01775, EC 1.1.1.3). Catalysed by bifunctional aspartokinase / homoserine dehydrogenase 1: thrA.
